A KEGG organism pathway
Organism: Streptococcus suis TL13 (serotype 16) (Prokaryotes > Bacteria > Bacilli > Streptococcus)
Derived from the reference map by orthology, which does not show that the pathway is active here.

Reaction sequence 1 (genes listed for only part of it)
Step 1: Phosphoenolpyruvate + D-Erythrose 4-phosphate => 2-Dehydro-3-deoxy-D-arabino-heptonate 7-phosphate. Phosphoenolpyruvate + D-Erythrose 4-phosphate + H2O <=> 2-Dehydro-3-deoxy-D-arabino-heptonate 7-phosphate + Orthophosphate (R01826, EC 2.5.1.54). Catalysed by 3-deoxy-7-phosphoheptulonate synthase: aroF2 (TL13_0740), aroF1 (TL13_0741).
Step 2: 2-Dehydro-3-deoxy-D-arabino-heptonate 7-phosphate => 3-Dehydroquinate. 2-Dehydro-3-deoxy-D-arabino-heptonate 7-phosphate <=> 3-Dehydroquinate + Orthophosphate (R03083, EC 4.2.3.4). Catalysed by 3-dehydroquinate synthase: aroB (TL13_0738).
Step 3: 3-Dehydroquinate <=> 3-Dehydroshikimate. 3-Dehydroquinate <=> 3-Dehydroshikimate + H2O (R03084, EC 4.2.1.10). Catalysed by 3-dehydroquinate dehydratase I: aroD (TL13_0726).
Step 4: 3-Dehydroshikimate <=> Shikimate. Reaction R02413. No gene is listed for this step.
Step 5: Shikimate => Shikimate 3-phosphate. ATP + Shikimate <=> ADP + Shikimate 3-phosphate (R02412, EC 2.7.1.71). Catalysed by shikimate kinase: aroK (TL13_1180).
Step 6: Shikimate 3-phosphate <=> 5-O-(1-Carboxyvinyl)-3-phosphoshikimate. Phosphoenolpyruvate + Shikimate 3-phosphate <=> Orthophosphate + 5-O-(1-Carboxyvinyl)-3-phosphoshikimate (R03460, EC 2.5.1.19). Catalysed by 3-phosphoshikimate 1-carboxyvinyltransferase: aroA (TL13_1181).
Step 7: 5-O-(1-Carboxyvinyl)-3-phosphoshikimate => Chorismate. 5-O-(1-Carboxyvinyl)-3-phosphoshikimate <=> Chorismate + Orthophosphate (R01714, EC 4.2.3.5). Catalysed by chorismate synthase: aroF (TL13_0727).

Reaction sequence 2
Step 1: Chorismate <=> Prephenate (R01715, EC 5.4.99.5). Catalysed by chorismate mutase: TL13_1344.
Step 2: Prephenate => Phenylpyruvate. Prephenate <=> Phenylpyruvate + H2O + CO2 (R01373, EC 4.2.1.51). Catalysed by prephenate dehydratase: pheA (TL13_1179).
Step 3: Phenylpyruvate <=> L-Phenylalanine. L-Phenylalanine + 2-Oxoglutarate <=> Phenylpyruvate + L-Glutamate (R00694, EC 2.6.1.9). Catalysed by histidinol-phosphate aminotransferase: hisC (TL13_0995).

Reaction sequence 3
Step 1: Chorismate <=> Prephenate. Reaction R01715 (TL13_1344), as in step 1 of reaction sequence 2.
Step 2: Prephenate <=> 3-(4-Hydroxyphenyl)pyruvate. Prephenate + NAD+ <=> 3-(4-Hydroxyphenyl)pyruvate + CO2 + NADH + H+ (R01728, EC 1.3.1.12). Catalysed by prephenate dehydrogenase: tyrA (TL13_0728).
Step 3: 3-(4-Hydroxyphenyl)pyruvate <=> L-Tyrosine. L-Tyrosine + 2-Oxoglutarate <=> 3-(4-Hydroxyphenyl)pyruvate + L-Glutamate (R00734, EC 2.6.1.9). Catalysed by histidinol-phosphate aminotransferase: hisC.

Further reactions
Indoleglycerol phosphate <=> L-Tryptophan. L-Serine + Indoleglycerol phosphate <=> L-Tryptophan + D-Glyceraldehyde 3-phosphate + H2O (R02722, EC 4.2.1.20). Catalysed by tryptophan synthase beta chain: TL13_1479.
L-Arogenate => L-Phenylalanine. L-Arogenate <=> L-Phenylalanine + H2O + CO2 (R00691, EC 4.2.1.51). Catalysed by prephenate dehydratase: pheA.
Indoleglycerol phosphate <=> Indole. Indoleglycerol phosphate <=> Indole + D-Glyceraldehyde 3-phosphate (R02340, EC 4.2.1.20). Catalysed by tryptophan synthase beta chain: TL13_1479.
Indole => L-Tryptophan. L-Serine + Indole <=> L-Tryptophan + H2O (R00674, EC 4.2.1.20). Catalysed by tryptophan synthase beta chain: TL13_1479.

Compounds on the reference map, across all species
Phosphoenolpyruvate; L-Tryptophan; L-Phenylalanine; L-Tyrosine; Anthranilate; 5-Phospho-alpha-D-ribose 1-diphosphate; Phenylpyruvate; 3,4-Dihydroxybenzoate; Chorismate; Prephenate; D-Erythrose 4-phosphate; Quinate; D-Fructose 1,6-bisphosphate; L-Aspartate 4-semialdehyde; Indole; Shikimate; 3-Hydroxybenzoate; L-Arogenate; 3-Dehydroquinate; D-Fructose 1-phosphate; 3-(4-Hydroxyphenyl)pyruvate; 5-O-(1-Carboxyvinyl)-3-phosphoshikimate; 1-(2-Carboxyphenylamino)-1-deoxy-D-ribulose 5-phosphate; 3-Dehydroshikimate; Shikimate 3-phosphate; Indoleglycerol phosphate; N-(5-Phospho-D-ribosyl)anthranilate; 2-Dehydro-3-deoxy-D-arabino-heptonate 7-phosphate; 6-Deoxy-5-ketofructose 1-phosphate; 2-Amino-3,7-dideoxy-D-threo-hept-6-ulosonic acid; L-Homophenylalanine; 2-Oxo-4-phenylbutyric acid; 2-Benzylmalic acid; 3-Benzylmalic acid; (4R,5R)-4,5-Dihydroxycyclohexa-1(6),2-diene-1-carboxylate

This pathway is Phenylalanine, tyrosine and tryptophan biosynthesis - Streptococcus suis TL13 (serotype 16).
KEGG pathway ssut00400
Class: Metabolism > Amino acid metabolism

Related pathways
Glycolysis / Gluconeogenesis; Pentose phosphate pathway; Ubiquinone and other terpenoid-quinone biosynthesis; Tyrosine metabolism; Phenylalanine metabolism; Benzoate degradation; Tryptophan metabolism; Carbon fixation by Calvin cycle; Folate biosynthesis
